Mergem of iYO844 translated to bigg (mergem v1.1.0) (felipeg210303/B.-subtilis-FBA): Glycine, serine and threonine metabolism
Organism: Bacillus subtilis subsp. subtilis str. 168
5 reactions and 5 genes.
The model file names no subsystems; reactions are grouped by the subsystem or pathway that their identifiers have in BiGG, VMH, KEGG or MetaCyc, so a group may be only a fragment of its pathway.

1. Choline dehydrogenase  FAD dependent, EC 1.1.99.1
   Choline + FAD -> Betaine aldehyde + FADH2  (cytosol)
   Genes: gbsB [BSU31050]

2. Betaine-aldehyde dehydrogenase, EC 1.2.1.8
   Betaine aldehyde + H2O + NAD+ -> Glycine betaine + 2 H+ + NADH  (cytosol)
   Genes: gbsA [BSU31060]

3. Glycerate kinase, EC 2.7.1.31
   ATP + (R)-Glycerate -> 3-Phospho-D-glycerate + ADP + H+  (cytosol)
   Genes: glxK [BSU40040]

4. Homoserine kinase, EC 2.7.1.39
   ATP + L-Homoserine -> ADP + H+ + O-Phospho-L-homoserine  (cytosol)
   Genes: thrB [BSU32240]

5. Threonine synthase, EC 4.2.3.1
   H2O + O-Phospho-L-homoserine -> Phosphate + L-Threonine  (cytosol)
   Genes: thrC [BSU32250]

Genes: gbsA, gbsB, glxK, thrB, thrC